De Novo Triacylglycerol Biosynthesis TG(16:0/20:3(8Z,11Z,14Z)/22:1(13Z)) (SMP0089399, PW090419)

Organism: Rattus norvegicus
Category: Metabolic

Description
A triglyceride (TG, triacylglycerol, TAG, or triacylglyceride) is an ester derived from glycerol and three fatty acids. Triglycerides are the main constituents of body fat in humans and other animals, as well as vegetable fat. They are also present in the blood to enable the bidirectional transference of adipose fat and blood glucose from the liver, and are a major component of human skin oils (Wikipedia). De novo biosynthesis of triglycerides is also known as the phosphatidic acid pathway, and it is mainly associated with the liver and adipose tissue. All membrane-localized enzymes are coloured dark green in the image. First, dihydroxyacetone phosphate (or glycerone phosphate) from glycolysis is used by the cytosolic enzyme glycerol-3-phosphate dehydrogenase [NAD(+)] to synthesize sn-glycerol 3-phosphate. Second, the mitochondrial outer membrane enzyme glycerol-3-phosphate acyltransferase esterifies an acyl-group to the sn-1 position of sn-glycerol 3-phosphate to form 1-acyl-sn-glycerol 3-phosphate (lysophosphatidic acid or LPA). The next three steps are localized to the endoplasmic reticulum membrane. The enzyme 1-acyl-sn-glycerol-3-phosphate acyltransferase converts LPA into phosphatidic acid (1,2-diacyl-sn-glycerol 3-phosphate) by esterifying an acyl-group to the sn-2 position of the glycerol backbone. Next, magnesium-dependent phosphatidate phosphatase catalyzes the conversion of phosphatidic acid into diacylglycerol. Last, the enzyme diacylglycerol O-acyltransferase synthesizes triacylglycerol from diacylglycerol and a fatty acyl-CoA.

Reactions
1. NADH + Dihydroxyacetone phosphate + Hydrogen Ion => NAD + Glycerol 3-phosphate; enzyme: Glycerol-3-phosphate dehydrogenase [NAD(+)], cytoplasmic (Gpd1l)
2. Palmityl-CoA + Glycerol 3-phosphate => Coenzyme A + LPA(16:0/0:0); enzyme: Glycerol-3-phosphate acyltransferase 2, mitochondrial (Gpat2)
3. Transport: LPA(16:0/0:0) [Mitochondrial Outer Membrane] => LPA(16:0/0:0) [Endoplasmic Reticulum Membrane]
4. Dihomo-gamma-Linolenoyl-CoA + LPA(16:0/0:0) => Coenzyme A + PA(16:0/20:3(8Z,11Z,14Z)); enzyme: 1-acylglycerol-3-phosphate O-acyltransferase 1
5. Water + PA(16:0/20:3(8Z,11Z,14Z)) => DG(16:0/20:3(8Z,11Z,14Z)/0:0) + Phosphate; enzyme: Lipin 2
6. DG(16:0/20:3(8Z,11Z,14Z)/0:0) + Erucoyl-CoA => Coenzyme A + TG(16:0/20:3(8Z,11Z,14Z)/22:1(13Z)); enzyme: Diacylglycerol O-acyltransferase (Dgat1)

Linked pathways
Glycolysis via Dihydroxyacetone phosphate

Proteins
Glycerol-3-phosphate dehydrogenase [NAD(+)] (Gpd1l, D3ZAP9); Glycerol-3-phosphate acyltransferase 2, mitochondrial (Gpat2, D3ZI76); 1-acylglycerol-3-phosphate O-acyltransferase 1; Lipin 2; Diacylglycerol O-acyltransferase 1 (Dgat1, Q9ERM3)

Metabolites
Coenzyme A; DG(16:0/20:3(8Z,11Z,14Z)/0:0); Dihomo-gamma-Linolenoyl-CoA; Dihydroxyacetone phosphate; Erucoyl-CoA; Glycerol 3-phosphate; Hydrogen Ion; LPA(16:0/0:0); NAD; NADH; PA(16:0/20:3(8Z,11Z,14Z)); Palmityl-CoA; Phosphate; TG(16:0/20:3(8Z,11Z,14Z)/22:1(13Z)); Water